blankName (saracardoso/Metabolic_Models): Beta oxidation of even-chain fatty acids (mitochondrial)
Organism: Homo sapiens
59 reactions and 13 genes.

reaction | equation | compartment | EC | gene rule | PMID
MAR03107 | docosanoyl-CoA + FAD → (2E)-docosenoyl-CoA + FADH2 | mitochondria | 1.3.8.7, 1.3.8.8, 1.3.8.9, 1.3.99.- | ACADVL or ACADL or ACADM or ACAD9 | -
MAR03108 | (2E)-docosenoyl-CoA + H2O → 3-hydroxydocosanoyl-CoA | mitochondria | 4.2.1.17 | HADHA and EHHADH and ECHS1 | -
MAR03109 | 3-hydroxydocosanoyl-CoA + NAD+ → 3-oxodocosanoyl-CoA + H+ + NADH | mitochondria | 1.1.1.35, 1.1.1.211 | HSD17B10 and HADHA and HADH | -
MAR03110 | 3-oxodocosanoyl-CoA + CoA → acetyl-CoA + eicosanoyl-CoA | mitochondria | 2.3.1.16, 1.1.1.211 | HADHA and HADHB and ACAA2 | -
MAR03111 | eicosanoyl-CoA + FAD → (2E)-eicosenoyl-CoA + FADH2 | mitochondria | 1.3.8.7, 1.3.8.8, 1.3.8.9, 1.3.99.- | ACADVL or ACADL or ACADM or ACAD9 | -
MAR03112 | (2E)-eicosenoyl-CoA + H2O → 3-hydroxyeicosanoyl-CoA | mitochondria | 4.2.1.17 | HADHA and EHHADH and ECHS1 | -
MAR03113 | 3-hydroxyeicosanoyl-CoA + NAD+ → 3-oxoeicosanoyl-CoA + H+ + NADH | mitochondria | 1.1.1.35, 1.1.1.211 | HSD17B10 and HADHA and HADH | -
MAR03114 | 3-oxoeicosanoyl-CoA + CoA → acetyl-CoA + stearoyl-CoA | mitochondria | 2.3.1.16, 1.1.1.211 | HADHA and HADHB and ACAA2 | -
MAR03115 | FAD + stearoyl-CoA → (2E)-octadecenoyl-CoA + FADH2 | mitochondria | 1.3.8.7, 1.3.8.8, 1.3.8.9, 1.3.99.- | ACADVL or ACADL or ACADM or ACAD9 | - Closed in the default model.
MAR03116 | (2E)-octadecenoyl-CoA + H2O → 3-hydroxyoctadecanoyl-CoA | mitochondria | 4.2.1.17 | HADHA and EHHADH and ECHS1 | -
MAR03117 | 3-hydroxyoctadecanoyl-CoA + NAD+ → 3-oxooctadecanoyl-CoA + H+ + NADH | mitochondria | 1.1.1.35, 1.1.1.211 | HSD17B10 and HADHA and HADH | -
MAR03118 | 3-oxooctadecanoyl-CoA + CoA → acetyl-CoA + palmitoyl-CoA | mitochondria | 2.3.1.16, 1.1.1.211 | HADHA and HADHB and ACAA2 | -
MAR03121 | FAD + palmitoyl-CoA → (2E)-hexadecenoyl-CoA + FADH2 | mitochondria | 1.3.8.7, 1.3.8.8, 1.3.8.9, 1.3.99.- | ACADVL or ACADL or ACADM or ACAD9 | 13295225, 1540149 Closed in the default model.
MAR03122 | (2E)-hexadecenoyl-CoA + H2O → (S)-3-hydroxyhexadecanoyl-CoA | mitochondria | 4.2.1.17 | HADHA and EHHADH and ECHS1 | 8012501, 8188243, 1550553
MAR03123 | (S)-3-hydroxyhexadecanoyl-CoA + NAD+ → 3-oxopalmitoyl-CoA + H+ + NADH | mitochondria | 1.1.1.35, 1.1.1.211 | HSD17B10 and HADHA and HADH | 10231530, 10329704, 1550553, 1651711, 7150615, 8188243, 8687463, 9553139
MAR03125 | 3-oxopalmitoyl-CoA + CoA → acetyl-CoA + myristoyl-CoA | mitochondria | 2.3.1.16, 1.1.1.211 | HADHA and HADHB and ACAA2 | 10706581, 1121274, 1679347, 3194209, 6378901, 8241273
MAR03128 | FAD + myristoyl-CoA → (2E)-tetradecenoyl-CoA + FADH2 | mitochondria | 1.3.8.7, 1.3.8.8, 1.3.8.9, 1.3.99.- | ACADVL or ACADL or ACADM or ACAD9 | 13295225, 1540149 Closed in the default model.
MAR03129 | (2E)-tetradecenoyl-CoA + H2O → (S)-3-hydroxytetradecanoyl-CoA | mitochondria | 4.2.1.17 | HADHA and EHHADH and ECHS1 | 8012501, 8188243, 1550553
MAR03130 | (S)-3-hydroxytetradecanoyl-CoA + NAD+ → 3-oxotetradecanoyl-CoA + H+ + NADH | mitochondria | 1.1.1.35, 1.1.1.211 | HSD17B10 and HADHA and HADH | 10231530, 10329704, 1550553, 1651711, 7150615, 8188243, 8687463, 9553139, 1550553
MAR03132 | 3-oxotetradecanoyl-CoA + CoA → acetyl-CoA + lauroyl-CoA | mitochondria | 2.3.1.16, 1.1.1.211 | HADHA and HADHB and ACAA2 | 1121274, 1679347, 3194209, 6378901, 8241273, 1550553
MAR03135 | FAD + lauroyl-CoA → (2E)-dodecenoyl-CoA + FADH2 | mitochondria | 1.3.8.7, 1.3.8.8, 1.3.8.9, 1.3.99.- | ACADVL or ACADL or ACADM or ACAD9 | 13295225, 1540149 Closed in the default model.
MAR03136 | (2E)-dodecenoyl-CoA + H2O → (S)-3-hydroxydodecanoyl-CoA | mitochondria | 4.2.1.17 | HADHA and EHHADH and ECHS1 | 8012501, 8188243, 13295248
MAR03137 | (S)-3-hydroxydodecanoyl-CoA + NAD+ → 3-oxododecanoyl-CoA + H+ + NADH | mitochondria | 1.1.1.35, 1.1.1.211 | HSD17B10 and HADHA and HADH | 10231530, 10329704, 1550553, 1651711, 7150615, 8188243, 8687463, 9553139, 8687463
MAR03139 | 3-oxododecanoyl-CoA + CoA → acetyl-CoA + decanoyl-CoA | mitochondria | 2.3.1.16, 1.1.1.211 | HADHA and HADHB and ACAA2 | 1121274, 1679347, 3194209, 6378901, 8241273, 1550553
MAR03142 | decanoyl-CoA + FAD → (2E)-decenoyl-CoA + FADH2 | mitochondria | 1.3.8.7, 1.3.99.- | ACADM or ACAD9 | 13295225, 3597357
MAR03143 | (2E)-decenoyl-CoA + H2O → (S)-hydroxydecanoyl-CoA | mitochondria | 4.2.1.17 | HADHA and EHHADH and ECHS1 | 8012501, 8188243, 13295248
MAR03144 | (S)-hydroxydecanoyl-CoA + NAD+ → 3-oxodecanoyl-CoA + H+ + NADH | mitochondria | 1.1.1.35, 1.1.1.211 | HSD17B10 and HADHA and HADH | 10231530, 10329704, 1550553, 1651711, 7150615, 8188243, 8687463, 9553139, 8687463
MAR03146 | 3-oxodecanoyl-CoA + CoA → acetyl-CoA + octanoyl-CoA | mitochondria | 2.3.1.16, 1.1.1.211 | HADHA and HADHB and ACAA2 | 1121274, 1679347, 3194209, 6378901, 8241273, 1550553
MAR03149 | FAD + octanoyl-CoA → (2E)-octenoyl-CoA + FADH2 | mitochondria | 1.3.8.7, 1.3.99.- | ACADM or ACAD9 | 13295225, 3597357
MAR03150 | (2E)-octenoyl-CoA + H2O → (S)-hydroxyoctanoyl-CoA | mitochondria | 4.2.1.17 | HADHA and EHHADH and ECHS1 | 8012501, 8188243, 13295248
MAR03151 | (S)-hydroxyoctanoyl-CoA + NAD+ → 3-oxooctanoyl-CoA + H+ + NADH | mitochondria | 1.1.1.35, 1.1.1.211 | HSD17B10 and HADHA and HADH | 10231530, 10329704, 1550553, 1651711, 7150615, 8188243, 8687463, 9553139, 8687463
MAR03153 | 3-oxooctanoyl-CoA + CoA → acetyl-CoA + hexanoyl-CoA | mitochondria | 2.3.1.16, 1.1.1.211 | HADHA and HADHB and ACAA2 | 1121274, 1679347, 3194209, 6378901, 8241273, 1550553
MAR03156 | FAD + hexanoyl-CoA → (2E)-hexenoyl-CoA + FADH2 | mitochondria | 1.3.8.5 | ACADSB | 13295225, 3597357
MAR03157 | (2E)-hexenoyl-CoA + H2O → (S)-hydroxyhexanoyl-CoA | mitochondria | 4.2.1.17 | HADHA and EHHADH and ECHS1 | 8012501, 8188243, 13295248
MAR03158 | (S)-hydroxyhexanoyl-CoA + NAD+ → 3-oxohexanoyl-CoA + H+ + NADH | mitochondria | 1.1.1.35, 1.1.1.211 | HSD17B10 and HADHA and HADH | 10231530, 10329704, 1550553, 1651711, 7150615, 8188243, 8687463, 9553139, 8687463
MAR03160 | 3-oxohexanoyl-CoA + CoA → acetyl-CoA + butyryl-CoA | mitochondria | 2.3.1.16, 1.1.1.211 | HADHA and HADHB and ACAA2 | 10806397, 1121274, 1679347, 1735445, 1979337, 2048733, 3194209, 6378901, 8241273, 1550553
MAR03398 | (9E)-tetradecenoyl-CoA + 6 CoA + 5 FAD + 6 H2O + 6 NAD+ → 7 acetyl-CoA + 5 FADH2 + 6 H+ + 6 NADH | mitochondria | 4.2.1.17, 1.1.1.35, 1.1.1.211, 1.3.8.7, 1.3.8.8, 1.3.8.9, 2.3.1.16 | ACAA1 or HSD17B10 or ACADVL or HADHA or ACADL or ACADM or ECHS1 or HADHB or HADH or ACAA2 or ACAD9 | - Closed in the default model.
MAR03406 | (13Z)-octadecenoyl-CoA + 8 CoA + 7 FAD + 8 H2O + 8 NAD+ → 9 acetyl-CoA + 7 FADH2 + 8 H+ + 8 NADH | mitochondria | 4.2.1.17, 1.1.1.35, 1.1.1.211, 1.3.8.7, 1.3.8.8, 1.3.8.9, 2.3.1.16 | ACAA1 or HSD17B10 or ACADVL or HADHA or ACADL or ACADM or ECHS1 or HADHB or HADH or ACAA2 or ACAD9 | - Closed in the default model.
MAR03407 | (9E)-octadecenoyl-CoA + 8 CoA + 7 FAD + 8 H2O + 8 NAD+ → 9 acetyl-CoA + 7 FADH2 + 8 H+ + 8 NADH | mitochondria | 4.2.1.17, 1.1.1.35, 1.1.1.211, 1.3.8.7, 1.3.8.8, 1.3.8.9, 2.3.1.16 | ACAA1 or HSD17B10 or ACADVL or HADHA or ACADL or ACADM or ECHS1 or HADHB or HADH or ACAA2 or ACAD9 | - Closed in the default model.
MAR03408 | (7Z)-octadecenoyl-CoA + 8 CoA + 7 FAD + 8 H2O + 8 NAD+ → 9 acetyl-CoA + 7 FADH2 + 8 H+ + 8 NADH | mitochondria | 4.2.1.17, 1.1.1.35, 1.1.1.211, 1.3.8.7, 1.3.8.8, 1.3.8.9, 2.3.1.16 | ACAA1 or HSD17B10 or ACADVL or HADHA or ACADL or ACADM or ECHS1 or HADHB or HADH or ACAA2 or ACAD9 | - Closed in the default model.
MAR03409 | (6Z,9Z)-octadecadienoyl-CoA + 8 CoA + 6 FAD + 8 H2O + 8 NAD+ → 9 acetyl-CoA + 6 FADH2 + 8 H+ + 8 NADH | mitochondria | 4.2.1.17, 1.1.1.35, 1.1.1.211, 1.3.8.7, 1.3.8.8, 1.3.8.9, 2.3.1.16 | ACAA1 or HSD17B10 or ACADVL or HADHA or ACADL or ACADM or ECHS1 or HADHB or HADH or ACAA2 or ACAD9 | - Closed in the default model.
MAR03411 | 9-eicosenoyl-CoA + 9 CoA + 8 FAD + 9 H2O + 9 NAD+ → 10 acetyl-CoA + 8 FADH2 + 9 H+ + 9 NADH | mitochondria | 4.2.1.17, 1.1.1.35, 1.1.1.211, 1.3.8.7, 1.3.8.8, 1.3.8.9, 2.3.1.16 | ACAA1 or HSD17B10 or ACADVL or HADHA or ACADL or ACADM or ECHS1 or HADHB or HADH or ACAA2 or ACAD9 | - Closed in the default model.
MAR03413 | (8Z,11Z)-eicosadienoyl-CoA + 9 CoA + 7 FAD + 9 H2O + 9 NAD+ → 10 acetyl-CoA + 7 FADH2 + 9 H+ + 9 NADH | mitochondria | 4.2.1.17, 1.1.1.35, 1.1.1.211, 1.3.8.7, 1.3.8.8, 1.3.8.9, 2.3.1.16 | ACAA1 or HSD17B10 or ACADVL or HADHA or ACADL or ACADM or ECHS1 or HADHB or HADH or ACAA2 or ACAD9 | - Closed in the default model.
MAR03414 | (5Z,8Z,11Z)-eicosatrienoyl-CoA + 9 CoA + 6 FAD + 9 H2O + 9 NAD+ → 10 acetyl-CoA + 6 FADH2 + 9 H+ + 9 NADH | mitochondria | 4.2.1.17, 1.1.1.35, 1.1.1.211, 1.3.8.7, 1.3.8.8, 1.3.8.9, 2.3.1.16 | ACAA1 or HSD17B10 or ACADVL or HADHA or ACADL or ACADM or ECHS1 or HADHB or HADH or ACAA2 or ACAD9 | - Closed in the default model.
MAR03416 | (11Z)-docosenoyl-CoA + 10 CoA + 9 FAD + 10 H2O + 10 NAD+ → 11 acetyl-CoA + 9 FADH2 + 10 H+ + 10 NADH | mitochondria | 4.2.1.17, 1.1.1.35, 1.1.1.211, 1.3.8.7, 1.3.8.8, 1.3.8.9, 2.3.1.16 | ACAA1 or HSD17B10 or ACADVL or HADHA or ACADL or ACADM or ECHS1 or HADHB or HADH or ACAA2 or ACAD9 | - Closed in the default model.
MAR03421 | (7Z,10Z,13Z,16Z)-docosatetraenoyl-CoA + 10 CoA + 6 FAD + 10 H2O + 10 NAD+ → 11 acetyl-CoA + 6 FADH2 + 10 H+ + 10 NADH | mitochondria | 4.2.1.17, 1.1.1.35, 1.1.1.211, 1.3.8.7, 1.3.8.8, 1.3.8.9, 2.3.1.16 | ACAA1 or HSD17B10 or ACADVL or HADHA or ACADL or ACADM or ECHS1 or HADHB or HADH or ACAA2 or ACAD9 | - Closed in the default model.
MAR03422 | (4Z,7Z,10Z,13Z,16Z)-docosapentaenoyl-CoA + 10 CoA + 5 FAD + 10 H2O + 10 NAD+ → 11 acetyl-CoA + 5 FADH2 + 10 H+ + 10 NADH | mitochondria | 4.2.1.17, 1.1.1.35, 1.1.1.211, 1.3.8.7, 1.3.8.8, 1.3.8.9, 2.3.1.16 | ACAA1 or HSD17B10 or ACADVL or HADHA or ACADL or ACADM or ECHS1 or HADHB or HADH or ACAA2 or ACAD9 | - Closed in the default model.
MAR03423 | (11Z,14Z)-eicosadienoyl-CoA + 9 CoA + 7 FAD + 9 H2O + 9 NAD+ → 10 acetyl-CoA + 7 FADH2 + 9 H+ + 9 NADH | mitochondria | 4.2.1.17, 1.1.1.35, 1.1.1.211, 1.3.8.7, 1.3.8.8, 1.3.8.9, 2.3.1.16 | ACAA1 or HSD17B10 or ACADVL or HADHA or ACADL or ACADM or ECHS1 or HADHB or HADH or ACAA2 or ACAD9 | - Closed in the default model.
MAR03424 | (13Z,16Z)-docosadienoyl-CoA + 10 CoA + 8 FAD + 10 H2O + 10 NAD+ → 11 acetyl-CoA + 8 FADH2 + 10 H+ + 10 NADH | mitochondria | 4.2.1.17, 1.1.1.35, 1.1.1.211, 1.3.8.7, 1.3.8.8, 1.3.8.9, 2.3.1.16 | ACAA1 or HSD17B10 or ACADVL or HADHA or ACADL or ACADM or ECHS1 or HADHB or HADH or ACAA2 or ACAD9 | - Closed in the default model.
MAR03425 | 10,13,16-docosatrienoyl-CoA + 10 CoA + 7 FAD + 10 H2O + 10 NAD+ → 11 acetyl-CoA + 7 FADH2 + 10 H+ + 10 NADH | mitochondria | 4.2.1.17, 1.1.1.35, 1.1.1.211, 1.3.8.7, 1.3.8.8, 1.3.8.9, 2.3.1.16 | ACAA1 or HSD17B10 or ACADVL or HADHA or ACADL or ACADM or ECHS1 or HADHB or HADH or ACAA2 or ACAD9 | - Closed in the default model.
MAR03426 | 8 CoA + 5 FAD + 8 H2O + linolenoyl-CoA + 8 NAD+ → 9 acetyl-CoA + 5 FADH2 + 8 H+ + 8 NADH | mitochondria | 4.2.1.17, 1.1.1.35, 1.1.1.211, 1.3.8.7, 1.3.8.8, 1.3.8.9, 2.3.1.16 | ACAA1 or HSD17B10 or ACADVL or HADHA or ACADL or ACADM or ECHS1 or HADHB or HADH or ACAA2 or ACAD9 | - Closed in the default model.
MAR09719 | (6Z,9Z,12Z,15Z)-octadecatetraenoyl-CoA + 8 CoA + 4 FAD + 8 H2O + 8 NAD+ → 9 acetyl-CoA + 4 FADH2 + 8 H+ + 8 NADH | mitochondria | 4.2.1.17, 1.1.1.35, 1.1.1.211, 1.3.8.7, 1.3.8.8, 1.3.8.9, 2.3.1.16 | ACAA1 or HSD17B10 or ACADVL or HADHA or ACADL or ACADM or ECHS1 or HADHB or HADH or ACAA2 or ACAD9 | - Closed in the default model.
MAR03427 | (8Z,11Z,14Z,17Z)-eicosatetraenoyl-CoA + 9 CoA + 5 FAD + 9 H2O + 9 NAD+ → 10 acetyl-CoA + 5 FADH2 + 9 H+ + 9 NADH | mitochondria | 4.2.1.17, 1.1.1.35, 1.1.1.211, 1.3.8.7, 1.3.8.8, 1.3.8.9, 2.3.1.16 | ACAA1 or HSD17B10 or ACADVL or HADHA or ACADL or ACADM or ECHS1 or HADHB or HADH or ACAA2 or ACAD9 | - Closed in the default model.
MAR03428 | (5Z,8Z,11Z,14Z,17Z)-eicosapentaenoyl-CoA + 9 CoA + 4 FAD + 9 H2O + 9 NAD+ → 10 acetyl-CoA + 4 FADH2 + 9 H+ + 9 NADH | mitochondria | 4.2.1.17, 1.1.1.35, 1.1.1.211, 1.3.8.7, 1.3.8.8, 1.3.8.9, 2.3.1.16 | ACAA1 or HSD17B10 or ACADVL or HADHA or ACADL or ACADM or ECHS1 or HADHB or HADH or ACAA2 or ACAD9 | - Closed in the default model.
MAR03429 | (7Z,10Z,13Z,16Z,19Z)-docosapentaenoyl-CoA + 10 CoA + 5 FAD + 10 H2O + 10 NAD+ → 11 acetyl-CoA + 5 FADH2 + 10 H+ + 10 NADH | mitochondria | 4.2.1.17, 1.1.1.35, 1.1.1.211, 1.3.8.7, 1.3.8.8, 1.3.8.9, 2.3.1.16 | ACAA1 or HSD17B10 or ACADVL or HADHA or ACADL or ACADM or ECHS1 or HADHB or HADH or ACAA2 or ACAD9 | - Closed in the default model.
MAR03430 | (4Z,7Z,10Z,13Z,16Z,19Z)-docosahexaenoyl-CoA + 10 CoA + 4 FAD + 10 H2O + 10 NAD+ → 11 acetyl-CoA + 4 FADH2 + 10 H+ + 10 NADH | mitochondria | 4.2.1.17, 1.1.1.35, 1.1.1.211, 1.3.8.7, 1.3.8.8, 1.3.8.9, 2.3.1.16 | ACAA1 or HSD17B10 or ACADVL or HADHA or ACADL or ACADM or ECHS1 or HADHB or HADH or ACAA2 or ACAD9 | - Closed in the default model.
MAR03431 | (11Z,14Z,17Z)-eicosatrienoyl-CoA + 9 CoA + 6 FAD + 9 H2O + 9 NAD+ → 10 acetyl-CoA + 6 FADH2 + 9 H+ + 9 NADH | mitochondria | 4.2.1.17, 1.1.1.35, 1.1.1.211, 1.3.8.7, 1.3.8.8, 1.3.8.9, 2.3.1.16 | ACAA1 or HSD17B10 or ACADVL or HADHA or ACADL or ACADM or ECHS1 or HADHB or HADH or ACAA2 or ACAD9 | - Closed in the default model.
MAR03432 | 13,16,19-docosatrienoyl-CoA + 10 CoA + 7 FAD + 10 H2O + 10 NAD+ → 11 acetyl-CoA + 7 FADH2 + 10 H+ + 10 NADH | mitochondria | 4.2.1.17, 1.1.1.35, 1.1.1.211, 1.3.8.7, 1.3.8.8, 1.3.8.9, 2.3.1.16 | ACAA1 or HSD17B10 or ACADVL or HADHA or ACADL or ACADM or ECHS1 or HADHB or HADH or ACAA2 or ACAD9 | - Closed in the default model.
MAR03433 | 10,13,16,19-docosatetraenoyl-CoA + 10 CoA + 6 FAD + 10 H2O + 10 NAD+ → 11 acetyl-CoA + 6 FADH2 + 10 H+ + 10 NADH | mitochondria | 4.2.1.17, 1.1.1.35, 1.1.1.211, 1.3.8.7, 1.3.8.8, 1.3.8.9, 2.3.1.16 | ACAA1 or HSD17B10 or ACADVL or HADHA or ACADL or ACADM or ECHS1 or HADHB or HADH or ACAA2 or ACAD9 | - Closed in the default model.